One subsystem of Path2Models BMID000000140642, a genome-scale metabolic model of Rothia dentocariosa (strain ATCC 17931 / CDC X599 / XDIA): 18 reactions and 15 genes.
The model assigns no subsystems; reactions are grouped by the KEGG pathway of their KEGG reaction, so a group may be only a fragment of its pathway. Arrows are two-way because the pipeline did not curate directions.

- H(+) + hydrogen peroxide + Iminoaspartate ⇌ dioxygen + L-aspartate(1-) in the intracellular. L-aspartate:oxygen oxidoreductase (EC 1.4.3.16), encoded by MetaCyc_GHPW_1396_MONOMER.
- Iminoaspartate + glycerone phosphate ⇌ 2 H2O + quinolinate(2-) + phosphate in the intracellular. glycerone phosphate:iminosuccinate alkyltransferase (cyclizing) (EC 2.5.1.72), no gene assigned.
- 2 H(+) + 5-phosphoribosyl diphosphate + quinolinate(2-) ⇌ diphosphate(3-) + CO(2) + nicotinate beta-D-ribonucleotide in the intracellular. Nicotinate-nucleotide:pyrophosphate phosphoribosyltransferase (carboxylating) (EC 2.4.2.19), no gene assigned.
- H2O + deamido-NAD(2-) ⇌ 2 H(+) + AMP + nicotinate beta-D-ribonucleotide in the intracellular. Deamino-NAD+ nucleotidohydrolase (EC 3.6.1.22, 3.6.1.9), encoded by HMPREF0733_RS00690 [HMPREF0733_10143].
- H(+) + nicotinate beta-D-ribonucleotide + ATP ⇌ diphosphate(3-) + deamido-NAD(2-) in the intracellular. ATP:nicotinamide-nucleotide adenylyltransferase (EC 2.7.7.1, 2.7.7.18), encoded by nadD [HMPREF0733_12066] or MetaCyc_GHPW_2121_MONOMER.
- H(+) + diphosphate(3-) + AMP + NAD(+) ⇌ NH4(+) + ATP + deamido-NAD(2-) in the intracellular. deamido-NAD+:ammonia ligase (AMP-forming) (EC 6.3.1.5, 6.3.5.1), encoded by nadE [HMPREF0733_11114] or MetaCyc_GHPW_1137_MONOMER.
- H2O + ATP + deamido-NAD(2-) + L-glutamine zwitterion ⇌ H(+) + diphosphate(3-) + AMP + NAD(+) + L-glutamate in the intracellular. Deamido-NAD+:L-glutamine amido-ligase (AMP-forming) (EC 6.3.1.5, 6.3.5.1), encoded by nadE [HMPREF0733_11114] or MetaCyc_GHPW_1137_MONOMER.
- H2O + NAD(+) ⇌ 2 H(+) + AMP + beta-nicotinamide D-ribonucleotide in the intracellular. NAD+ phosphohydrolase (EC 3.6.1.22, 3.6.1.9, 6.5.1.2), encoded by HMPREF0733_RS00690 [HMPREF0733_10143] or MetaCyc_GHPW_146_MONOMER.
- H(+) + ATP + beta-nicotinamide D-ribonucleotide ⇌ diphosphate(3-) + NAD(+) in the intracellular. ATP:nicotinamide-nucleotide adenylyltransferase (EC 2.7.7.1, 2.7.7.18), encoded by nadD [HMPREF0733_12066].
- H(+) + NADP(+) + ADP ⇌ ATP + NAD(+) in the intracellular. ATP:NAD+ 2'-phosphotransferase (EC 2.7.1.23), encoded by HMPREF0733_RS07705 [HMPREF0733_11620] or MetaCyc_GHPW_1663_MONOMER or MetaCyc_GHPW_1704_MONOMER.
- NADPH + NAD(+) ⇌ NADH(2-) + NADP(+) in the intracellular. NADPH:NAD+ oxidoreductase (EC 1.6.1.1, 1.6.1.2), encoded by HMPREF0733_RS07705 [HMPREF0733_11620].
- H2O + NADP(+) ⇌ NAD(+) + phosphate in the intracellular. NADP+ 2'-phosphohydrolase (EC 3.1.3.-), no gene assigned.
- H2O + NAD(+) ⇌ H(+) + nicotinamide + ADP-D-ribose in the intracellular. NAD nucleosidase, mitochondrial (EC 3.2.2.5, 3.2.2.6, 3.5.1.-), no gene assigned.
- H2O + nicotinamide ⇌ NH4(+) + nicotinate in the intracellular. Nicotinamide amidohydrolase (EC 3.5.1.19), encoded by HMPREF0733_RS08280 [HMPREF0733_11737] or MetaCyc_GHPW_1782_MONOMER.
- H(+) + nicotinate + 5-phosphoribosyl diphosphate ⇌ diphosphate(3-) + nicotinate beta-D-ribonucleotide in the intracellular. Nicotinate D-ribonucleotide:diphosphate phosphoribosyltransferase (EC 2.4.2.11), encoded by HMPREF0733_RS08285 [HMPREF0733_11738] or MetaCyc_GHPW_1783_MONOMER.
- H2O + beta-nicotinamide D-ribonucleotide ⇌ NH4(+) + nicotinate beta-D-ribonucleotide in the intracellular. Nicotinamide-D-ribonucleotide amidohydrolase (EC 3.5.1.42), encoded by MetaCyc_GHPW_1615_MONOMER.
- H2O + beta-nicotinamide D-ribonucleotide ⇌ H(+) + nicotinamide + D-ribose 5-phosphate in the intracellular. Nicotinamide D-ribonucleotide phosphoribohydrolase (EC 3.2.2.14), no gene assigned.
- H2O + beta-nicotinamide D-ribonucleotide ⇌ beta-nicotinamide D-riboside + phosphate in the intracellular. Nicotinamide ribonucleotide phosphohydrolase (EC 3.1.3.5), no gene assigned.

Subsystem: Nicotinate and nicotinamide metabolism